Nitrogen metabolism in an organism or community that the file does not name
Subsystem of Model Exported from COBRA Toolbox (emilpaulitz/PCM), a genome-scale metabolic model of an organism or community that the file does not name. It holds 16 reactions and 8 genes.

reaction | equation | compartment | EC | gene rule | PMID
R00021_EXP_1: L-glutamate:ferredoxin oxidoreductase (transaminating) | alpha-Ketoglutarate, 2-Oxoglutarate + Glutamine + 2 H+, proton + 2 Reduced ferredoxin + 0.30047 prot_G00454 => 2 Glutamate + 2 Oxidized ferredoxin | chloroplast | 1.4.7.1 | ATBur_0_2G39900 | -
R00243: L-glutamate:NAD+ oxidoreductase (deaminating) | H2O, water + Glutamate + NAD+ + 0.414779 prot_Q9LV03 => NADH + alpha-Ketoglutarate, 2-Oxoglutarate + H+, proton + Ammonia | chloroplast | 1.4.1.14, 1.4.1.2, 1.4.1.3 | At5g53460 | -
R00021_EXP_2: L-glutamate:ferredoxin oxidoreductase (transaminating) | alpha-Ketoglutarate, 2-Oxoglutarate + Glutamine + 2 H+, proton + 2 Reduced ferredoxin + 0.298873 prot_G01238 => 2 Glutamate + 2 Oxidized ferredoxin | chloroplast | 1.4.7.1 | ATBur_0_5G13080 | -
R00248: L-glutamate:NADP+ oxidoreductase (deaminating) | H2O, water + NADP+ + Glutamate + 0.44804 prot_standard => NADPH + alpha-Ketoglutarate, 2-Oxoglutarate + H+, proton + Ammonia | chloroplast | 1.4.1.13, 1.4.1.3, 1.4.1.4 | - | -
R00021_EXP_3: L-glutamate:ferredoxin oxidoreductase (transaminating) | alpha-Ketoglutarate, 2-Oxoglutarate + Glutamine + 2 H+, proton + 2 Reduced ferredoxin + 0.40953 prot_G01503 => 2 Glutamate + 2 Oxidized ferredoxin | chloroplast | 1.4.7.1 | ATBur_0_5G52300 | -
R00093: L-glutamate:NAD+ oxidoreductase (transaminating) | NADH + alpha-Ketoglutarate, 2-Oxoglutarate + Glutamine + H+, proton + 0.801508 prot_G01503 => 2 Glutamate + NAD+ | chloroplast | 1.4.1.14 | ATBur_0_5G52300 | -
R00114: L-glutamate:NADP+ oxidoreductase (transaminating) | NADPH + alpha-Ketoglutarate, 2-Oxoglutarate + Glutamine + H+, proton + 1.33903 prot_G01503 => NADP+ + 2 Glutamate | chloroplast | 1.4.1.13 | ATBur_0_5G52300 | -
R00243_REV: L-glutamate:NAD+ oxidoreductase (deaminating) (reversible) | NADH + alpha-Ketoglutarate, 2-Oxoglutarate + H+, proton + Ammonia + 0.168154 prot_Q9LV03 => H2O, water + Glutamate + NAD+ | chloroplast | 1.4.1.14, 1.4.1.2, 1.4.1.3 | At5g53460 | -
R00149: carbon-dioxide:ammonia ligase (ADP-forming,carbamate-phosphorylating) | H2O, water + 2 Adenosine 5-triphosphate + CO2, carbon dioxide + Ammonia + 6.30003 prot_Q42601 => 2 Adenosine 5-diphosphate + Orthophosphate + 3 H+, proton + Carbamoyl phosphate | chloroplast | 6.3.4.16 | At1g29900 | -
R01395_REV_EXP_1: ATP:carbamate phosphotransferase (reversible) | Adenosine 5-diphosphate + H+, proton + Carbamoyl phosphate + 3.20594 prot_G00370 => Adenosine 5-triphosphate + Carbamate | chloroplast | 6.3.5.5 | ATBur_0_1G36520 | -
R01395_EXP_1: ATP:carbamate phosphotransferase | Adenosine 5-triphosphate + Carbamate + 3.20594 prot_G00370 => Adenosine 5-diphosphate + H+, proton + Carbamoyl phosphate | chloroplast | 6.3.5.5 | ATBur_0_1G36520 | -
R01395_REV_EXP_2: ATP:carbamate phosphotransferase (reversible) | Adenosine 5-diphosphate + H+, proton + Carbamoyl phosphate + 1.25706 prot_G00704 => Adenosine 5-triphosphate + Carbamate | chloroplast | 6.3.5.5 | ATBur_0_3G36790 | -
R01395_EXP_2: ATP:carbamate phosphotransferase | Adenosine 5-triphosphate + Carbamate + 1.25706 prot_G00704 => Adenosine 5-diphosphate + H+, proton + Carbamoyl phosphate | chloroplast | 6.3.5.5 | ATBur_0_3G36790 | -
R00248_REV: L-glutamate:NADP+ oxidoreductase (deaminating) (reversible) | NADPH + alpha-Ketoglutarate, 2-Oxoglutarate + H+, proton + Ammonia + 0.44804 prot_standard => H2O, water + NADP+ + Glutamate | chloroplast | 1.4.1.13, 1.4.1.3, 1.4.1.4 | - | -
R10092_REV: carbonate hydro-lyase (carbon-dioxide-forming) (reversible) | H2O, water + CO2, carbon dioxide + 2.6822 prot_G00880 => H+, proton + Bicarbonate | chloroplast | 4.2.1.1 | ATBur_0_3G10570 | -
R10092: carbonate hydro-lyase (carbon-dioxide-forming) | H+, proton + Bicarbonate + 26.822 prot_G00880 => H2O, water + CO2, carbon dioxide | chloroplast | 4.2.1.1 | ATBur_0_3G10570 | -

Genes: ATBur_0_2G39900, ATBur_0_5G13080, ATBur_0_5G52300, At1g29900, At5g53460, ATBur_0_1G36520, ATBur_0_3G36790, ATBur_0_3G10570